Pathway: Pyruvate metabolism - Flavobacterium sp. SLB02
KEGG pathway flz00620
Organism: Flavobacterium sp. SLB02 (Prokaryotes > Bacteria > Bacteroidota > Flavobacterium)
Projected from a reference pathway through KEGG orthologs, so not all of it need apply to this organism.
Only part of this genome's gene assignments is listed here.
Class: Metabolism > Carbohydrate metabolism

Reactions:
- Pyruvate + Thiamin diphosphate => 2-(alpha-Hydroxyethyl)thiamine diphosphate. Pyruvate + Thiamin diphosphate <=> 2-(alpha-Hydroxyethyl)thiamine diphosphate + CO2 (R00014, EC 1.2.4.1). Catalysed by pyruvate dehydrogenase E1 component subunit alpha: pdhA (GIY83_17130).
- 2-(alpha-Hydroxyethyl)thiamine diphosphate + Enzyme N6-(lipoyl)lysine <=> [Dihydrolipoyllysine-residue acetyltransferase] S-acetyldihydrolipoyllysine + Thiamin diphosphate (R03270, EC 1.2.4.1). Catalysed by pyruvate dehydrogenase E1 component subunit alpha: pdhA.
- Enzyme N6-(dihydrolipoyl)lysine <=> Enzyme N6-(lipoyl)lysine. Enzyme N6-(dihydrolipoyl)lysine + NAD+ <=> Enzyme N6-(lipoyl)lysine + NADH + H+ (R07618, EC 1.8.1.4). Catalysed by dihydrolipoyl dehydrogenase: lpdA (GIY83_02460), lpdA (GIY83_10995), lpdA (GIY83_14390).
- (S)-Malate <=> Pyruvate + CO2. (S)-Malate + NADP+ <=> Pyruvate + CO2 + NADPH + H+ (R00216, EC 1.1.1.40). Catalysed by malate dehydrogenase (oxaloacetate-decarboxylating)(NADP+): GIY83_16605.
- Acetyl-CoA <=> Acetyl phosphate. Acetyl-CoA + Orthophosphate <=> CoA + Acetyl phosphate (R00230, EC 2.3.1.8). Catalysed by phosphate acetyltransferase: GIY83_11695.
- Oxaloacetate <=> (S)-Malate. (S)-Malate + NAD+ <=> Oxaloacetate + NADH + H+ (R00342, EC 1.1.1.37). Catalysed by malate dehydrogenase: mdh (GIY83_13720).
- Phosphoenolpyruvate => Pyruvate. ATP + Pyruvate <=> ADP + Phosphoenolpyruvate (R00200, EC 2.7.1.40). Catalysed by pyruvate kinase: pyk (GIY83_19125).
- Acetyl-CoA + Formate <=> Pyruvate. Acetyl-CoA + Formate <=> CoA + Pyruvate (R00212, EC 2.3.1.54). Catalysed by formate C-acetyltransferase: pflB (GIY83_17285).
- Acetate <=> Acetyl adenylate. ATP + Acetate <=> Diphosphate + Acetyl adenylate (R00316, EC 6.2.1.1). Catalysed by acetyl-CoA synthetase: acs (GIY83_08250).
- Acetyl adenylate <=> Acetyl-CoA. Acetyl adenylate + CoA <=> AMP + Acetyl-CoA (R00236, EC 6.2.1.1). Catalysed by acetyl-CoA synthetase: acs.
- Acetyl-CoA => Acetoacetyl-CoA. 2 Acetyl-CoA <=> CoA + Acetoacetyl-CoA (R00238, EC 2.3.1.9). Catalysed by acetyl-CoA C-acetyltransferase: GIY83_02770.
- Acetyl-CoA => (S)-Malate. (S)-Malate + CoA <=> Acetyl-CoA + H2O + Glyoxylate (R00472, EC 2.3.3.9). Catalysed by malate synthase: aceB (GIY83_16175).
- Acetyl-CoA => Malonyl-CoA. ATP + Acetyl-CoA + HCO3- <=> ADP + Orthophosphate + Malonyl-CoA (R00742, EC 6.4.1.2). Catalysed by acetyl-CoA carboxylase, biotin carboxylase subunit: accC (GIY83_21685); acetyl-CoA carboxylase carboxyl transferase subunit beta: accD (GIY83_17595); acetyl-CoA carboxylase biotin carboxyl carrier protein: accB (GIY83_21680).
- Oxaloacetate <=> Phosphoenolpyruvate. ATP + Oxaloacetate <=> ADP + Phosphoenolpyruvate + CO2 (R00341, EC 4.1.1.49). Catalysed by phosphoenolpyruvate carboxykinase (ATP): pckA (GIY83_18090).
- Phosphoenolpyruvate => Pyruvate. Nucleoside triphosphate + Pyruvate <=> NDP + Phosphoenolpyruvate (R02320, EC 2.7.1.40). Catalysed by pyruvate kinase: pyk.
- (S)-Malate <=> Fumarate. (S)-Malate <=> Fumarate + H2O (R01082, EC 4.2.1.2). Catalysed by fumarate hydratase, class I: GIY83_20370; fumarate hydratase, class II: fumC (GIY83_01880).

Modules complete in this genome:
- Phosphate acetyltransferase-acetate kinase pathway, acetyl-CoA => acetate (M00579)
